blankName (saracardoso/Metabolic_Models): Omega-3 fatty acid metabolism
Organism: Homo sapiens
75 reactions and 53 genes.

reaction | equation | compartment | EC | gene rule | PMID
MAR02472 | H+ + linolenoyl-CoA + NADPH + O2 → (6Z,9Z,12Z,15Z)-octadecatetraenoyl-CoA + 2 H2O + NADP+ | cytosol | 1.14.19.- | FADS2 or FADS1 or FADS3 | - Closed in the default model.
MAR02475 | (6Z,9Z,12Z,15Z)-octadecatetraenoyl-CoA + H+ + malonyl-CoA → 3-keto-eicosa-8,11,14,17-all-cis-tetraenoyl-CoA + CO2 + CoA | cytosol | 2.3.1.199 | ELOVL5 or ELOVL1 or ELOVL4 or ELOVL3 or ELOVL7 or ELOVL6 or ELOVL2 | 10970790, 10970790
MAR02478 | 3-keto-eicosa-8,11,14,17-all-cis-tetraenoyl-CoA + H+ + NADPH → 3(S)-hydroxy-all-cis-8,11,14,17-eicosatetraenoyl-CoA + NADP+ | cytosol | 1.1.1.330 | HSD17B12 | 10970790, 10970790
MAR02480 | 3(S)-hydroxy-all-cis-8,11,14,17-eicosatetraenoyl-CoA → eicosa-(2E,8Z,11Z,14Z,17Z)-pentaenoyl-CoA + H2O | cytosol | 4.2.1.134 | HACD3 or HIGD2A or HACD1 or HACD4 or HACD2 | 10970790, 10970790
MAR02482 | eicosa-(2E,8Z,11Z,14Z,17Z)-pentaenoyl-CoA + H+ + NADPH → (8Z,11Z,14Z,17Z)-eicosatetraenoyl-CoA + NADP+ | cytosol | 1.3.1.93 | TECR or TECRL | 10970790, 10970790
MAR02484 | (8Z,11Z,14Z,17Z)-eicosatetraenoyl-CoA + H+ + NADPH + O2 → (5Z,8Z,11Z,14Z,17Z)-eicosapentaenoyl-CoA + 2 H2O + NADP+ | cytosol | 1.14.19.- | FADS2 or FADS1 or FADS3 | - Closed in the default model.
MAR02486 | (5Z,8Z,11Z,14Z,17Z)-eicosapentaenoyl-CoA + H+ + malonyl-CoA → 3-oxo-docosa-7,10,13,16,19-all-cis-pentaenoyl-CoA + CO2 + CoA | cytosol | 2.3.1.199 | ELOVL5 or ELOVL1 or ELOVL4 or ELOVL3 or ELOVL7 or ELOVL6 or ELOVL2 | 10970790, 10970790
MAR02489 | 3-oxo-docosa-7,10,13,16,19-all-cis-pentaenoyl-CoA + H+ + NADPH → 3(S)-hydroxy-docosa-7,10,13,16,19-all-cis-pentaenoyl-CoA + NADP+ | cytosol | 1.1.1.330 | HSD17B12 | 10970790, 10970790
MAR02491 | 3(S)-hydroxy-docosa-7,10,13,16,19-all-cis-pentaenoyl-CoA → 2-trans-7,10,13,16,19-all-cis-docosahexaenoyl-CoA + H2O | cytosol | 4.2.1.134 | HACD3 or HIGD2A or HACD1 or HACD4 or HACD2 | 10970790, 10970790
MAR02493 | 2-trans-7,10,13,16,19-all-cis-docosahexaenoyl-CoA + H+ + NADPH → (7Z,10Z,13Z,16Z,19Z)-docosapentaenoyl-CoA + NADP+ | cytosol | 1.3.1.93 | TECR or TECRL | 10970790, 10970790
MAR02495 | (7Z,10Z,13Z,16Z,19Z)-docosapentaenoyl-CoA + H+ + NADPH + O2 → (4Z,7Z,10Z,13Z,16Z,19Z)-docosahexaenoyl-CoA + 2 H2O + NADP+ | cytosol | - | - | - Closed in the default model.
MAR02497 | (7Z,10Z,13Z,16Z,19Z)-docosapentaenoyl-CoA + H+ + malonyl-CoA → 3-oxo-tetracosa-9,12,15,18,21-all-cis-pentaenoyl-CoA + CO2 + CoA | cytosol | 2.3.1.199 | ELOVL5 or ELOVL1 or ELOVL4 or ELOVL3 or ELOVL7 or ELOVL6 or ELOVL2 | 10970790, 10970790
MAR02499 | 3-oxo-tetracosa-9,12,15,18,21-all-cis-pentaenoyl-CoA + H+ + NADPH → 3(S)-hydroxy-tetracosa-9,12,15,18,21-all-cis-pentaenoyl-CoA + NADP+ | cytosol | 1.1.1.330 | HSD17B12 | 10970790, 10970790
MAR02501 | 3(S)-hydroxy-tetracosa-9,12,15,18,21-all-cis-pentaenoyl-CoA → 2-trans-9,12,15,18,21-all-cis-tetracosahexaenoyl-CoA + H2O | cytosol | 4.2.1.134 | HACD3 or HIGD2A or HACD1 or HACD4 or HACD2 | 10970790, 10970790
MAR02503 | 2-trans-9,12,15,18,21-all-cis-tetracosahexaenoyl-CoA + H+ + NADPH → (9Z,12Z,15Z,18Z,21Z)-tetracosapentaenoyl-CoA + NADP+ | cytosol | 1.3.1.93 | TECR or TECRL | 10970790, 10970790
MAR02505 | (9Z,12Z,15Z,18Z,21Z)-tetracosapentaenoyl-CoA + H+ + NADH + O2 → (6Z,9Z,12Z,15Z,18Z,21Z)-tetracosahexaenoyl-CoA + 2 H2O + NAD+ | cytosol | 1.14.19.3 | FADS2 or FADS1 or FADS3 | -
MAR02515 | (8Z,11Z,14Z,17Z)-eicosatetraenoyl-CoA + H+ + malonyl-CoA → 3-oxo-docosa-10,13,16,19-all-cis-tetraenoyl-CoA + CO2 + CoA | cytosol | 2.3.1.199 | ELOVL5 or ELOVL1 or ELOVL4 or ELOVL3 or ELOVL7 or ELOVL6 or ELOVL2 | 10970790, 10970790
MAR02516 | 3-oxo-docosa-10,13,16,19-all-cis-tetraenoyl-CoA + H+ + NADPH → 3(S)-hydroxy-docosa-10,13,16,19-all-cis-tetraenoyl-CoA + NADP+ | cytosol | 1.1.1.330 | HSD17B12 | 10970790, 10970790
MAR02518 | 3(S)-hydroxy-docosa-10,13,16,19-all-cis-tetraenoyl-CoA → H2O + trans,cis,cis,cis,cis-2,10,13,16,19-docosapentaenoyl-CoA | cytosol | 4.2.1.134 | HACD3 or HIGD2A or HACD1 or HACD4 or HACD2 | 10970790, 10970790
MAR02520 | H+ + NADPH + trans,cis,cis,cis,cis-2,10,13,16,19-docosapentaenoyl-CoA → 10,13,16,19-docosatetraenoyl-CoA + NADP+ | cytosol | 1.3.1.93 | TECR or TECRL | 10970790, 10970790
MAR02522 | 10,13,16,19-docosatetraenoyl-CoA + H+ + malonyl-CoA → 3-oxo-tetracosa-12,15,18,21-all-cis-tetraenoyl-CoA + CO2 + CoA | cytosol | 2.3.1.199 | ELOVL5 or ELOVL1 or ELOVL4 or ELOVL3 or ELOVL7 or ELOVL6 or ELOVL2 | 10970790, 10970790
MAR02524 | 3-oxo-tetracosa-12,15,18,21-all-cis-tetraenoyl-CoA + H+ + NADPH → 3(S)-hydroxy-tetracosa-12,15,18,21-all-cis-tetraenoyl-CoA + NADP+ | cytosol | 1.1.1.330 | HSD17B12 | 10970790, 10970790
MAR02526 | 3(S)-hydroxy-tetracosa-12,15,18,21-all-cis-tetraenoyl-CoA → H2O + trans,cis,cis,cis,cis-2,12,15,18,21-tetracosapentaenoyl-CoA | cytosol | 4.2.1.134 | HACD3 or HIGD2A or HACD1 or HACD4 or HACD2 | 10970790, 10970790
MAR02528 | H+ + NADPH + trans,cis,cis,cis,cis-2,12,15,18,21-tetracosapentaenoyl-CoA → 12,15,18,21-tetracosatetraenoyl-CoA + NADP+ | cytosol | 1.3.1.93 | TECR or TECRL | 10970790, 10970790
MAR02510 | (6Z,9Z,12Z,15Z,18Z,21Z)-tetracosahexaenoyl-CoA + O2 → delta2-THA-CoA + H2O2 | peroxisome | 1.3.3.6 | ACOX3 or ACOX1 | 11734209, 11734209
MAR02511 | delta2-THA-CoA + H2O → 3-hydroxy-THA-CoA | peroxisome | 4.2.1.17 | HADHA and EHHADH and ECI1 and ECI2 | 11734209, 11734209
MAR02512 | 3-hydroxy-THA-CoA + NAD+ → 3-keto-THA-CoA + H+ + NADH | peroxisome | 1.1.1.35, 1.1.1.211 | ACAA1 and EHHADH and HSD17B4 | 11734209, 11734209
MAR02513 | 3-keto-THA-CoA + CoA → (4Z,7Z,10Z,13Z,16Z,19Z)-docosahexaenoyl-CoA + acetyl-CoA | peroxisome | 2.3.1.16 | ACAA1 and MYO5B | 11734209, 11734209
MAR02530 | H+ + linolenoyl-CoA + malonyl-CoA → 3-oxoeicosa-cis,cis,cis-11,14,17-trienoyl-CoA + CO2 + CoA | cytosol | 2.3.1.199 | ELOVL5 or ELOVL1 or ELOVL4 or ELOVL3 or ELOVL7 or ELOVL6 or ELOVL2 | 10970790, 10970790
MAR02533 | 3-oxoeicosa-cis,cis,cis-11,14,17-trienoyl-CoA + H+ + NADPH → (3S)-hydroxy-eicosa-cis,cis,cis-11,14,17-trienoyl-CoA + NADP+ | cytosol | 1.1.1.330 | HSD17B12 | 10970790, 10970790
MAR02535 | (3S)-hydroxy-eicosa-cis,cis,cis-11,14,17-trienoyl-CoA → H2O + trans,cis,cis,cis-2,11,14,17-eicosatetraenoyl-CoA | cytosol | 4.2.1.134 | HACD3 or HIGD2A or HACD1 or HACD4 or HACD2 | 10970790, 10970790
MAR02537 | H+ + NADPH + trans,cis,cis,cis-2,11,14,17-eicosatetraenoyl-CoA → (11Z,14Z,17Z)-eicosatrienoyl-CoA + NADP+ | cytosol | 1.3.1.93 | TECR or TECRL | 10970790, 10970790
MAR02540 | (11Z,14Z,17Z)-eicosatrienoyl-CoA + H+ + malonyl-CoA → 3-oxo-docosa-13,16,19-all-cis-trienoyl-CoA + CO2 + CoA | cytosol | 2.3.1.199 | ELOVL5 or ELOVL1 or ELOVL4 or ELOVL3 or ELOVL7 or ELOVL6 or ELOVL2 | 10970790, 10970790
MAR02541 | 3-oxo-docosa-13,16,19-all-cis-trienoyl-CoA + H+ + NADPH → 3(S)-hydroxy-docosa-13,16,19-all-cis-trienoyl-CoA + NADP+ | cytosol | 1.1.1.330 | HSD17B12 | 10970790, 10970790
MAR02542 | 3(S)-hydroxy-docosa-13,16,19-all-cis-trienoyl-CoA → H2O + trans,cis,cis,cis-2,13,16,19-docosatetraenoyl-CoA | cytosol | 4.2.1.134 | HACD3 or HIGD2A or HACD1 or HACD4 or HACD2 | 10970790, 10970790
MAR02543 | H+ + NADPH + trans,cis,cis,cis-2,13,16,19-docosatetraenoyl-CoA → 13,16,19-docosatrienoyl-CoA + NADP+ | cytosol | 1.3.1.93 | TECR or TECRL | 10970790, 10970790
MAR02544 | EPA + O2 → 5(S)-HpEPE | cytosol | 1.13.11.34 | ALOX5 | 10617998
MAR02545 | 5(S)-HEPE + H2O ⇌ 5(S)-HpEPE + 2 H+ | cytosol | - | - | 6330066
MAR02549 | 5(S)-HpEPE ⇌ H2O + leukotriene A5 | cytosol | - | - | 8847485
MAR02550 | H2O + leukotriene A5 → 5,12-dihydroxy-(6E)-LTB5 | cytosol | - | - | 8847485
MAR02551 | H2O + leukotriene A5 ⇌ leukotriene B5 | cytosol | 3.3.2.6 | LTA4H | 6330066, 6096400
MAR02553 | H+ + leukotriene B5 + NADPH + O2 → 20-hydroxy-LTB5 + H2O + NADP+ | cytosol | 1.14.13.30 | CYP4F11 or CYP4F22 or CYP4F2 or CYP4F8 or CYP4F3 | 8847485
MAR02552 | GSH + leukotriene A5 ⇌ leukotriene C5 | cytosol | 4.4.1.20 | LTC4S | 6096400, 6330066
MAR02556 | H2O + leukotriene C5 ⇌ glutamate + leukotriene D5 | cytosol | 2.3.2.2 | GGT5 or GGT1 or GGTLC2 or GGT7 or GGT2P or GGT6 or GGTLC3 | 6096400, 6330066
MAR02546 | 5(S)-HEPE + NADP+ ⇌ 5-oxo-EPE + H+ + NADPH | cytosol | 1.1.1.184 | DHRS4 or CBR1 or CBR3 | 8847485
MAR02548 | 5(S)-HEPE + NADP+ ⇌ 5-oxo-EPE + H+ + NADPH | peroxisome | 1.1.1.184 | DHRS4 or CBR1 or CBR3 | 8847485
MAR02555 | H+ + leukotriene B5 + NADPH + O2 → 20-hydroxy-LTB5 + H2O + NADP+ | endoplasmic reticulum | 1.14.13.30 | CYP4F11 or CYP4F22 or CYP4F2 or CYP4F8 or CYP4F3 | 8847485
MAR02557 | EPA + O2 → 15(R)-HpEPE | cytosol | 1.14.99.1 | PTGS2 or PTGS1 | 11034610
MAR02558 | 15(R)-HpEPE → 15(S)-HpEPE | cytosol | - | - | - Closed in the default model.
MAR02560 | 15(R)-HEPE + H2O ⇌ 15(R)-HpEPE + 2 H+ | cytosol | - | - | -
MAR02559 | 15(S)-HEPE + H2O → 15(S)-HpEPE + 2 H+ | cytosol | - | - | 11034610 Closed in the default model.
MAR02561 | 15(R)-HEPE + O2 → 5(S),6(S)-epoxy-15(R)-HEPE + H2O | cytosol | 1.13.11.34 | ALOX5 | -
MAR02562 | 5(S),6(S)-epoxy-15(R)-HEPE + H2O → 15-epi-lipoxin B5 | cytosol | 3.3.2.9, 3.3.2.10 | EPHX2 or EPHX1 | 11034610
MAR02563 | 5(S),6(S)-epoxy-15(R)-HEPE + H2O → 15-epi-lipoxin A5 | cytosol | 3.3.2.9, 3.3.2.10 | EPHX2 or EPHX1 | 11034610
MAR02565 | EPA + O2 → 5(S)-HpEPE | nucleus | 1.13.11.34 | ALOX5 | 10617998
MAR02566 | EPA + O2 → 15(R)-HpEPE | nucleus | 1.14.99.1 | PTGS2 or PTGS1 | 11034610
MAR02567 | 15(R)-HEPE + H2O ⇌ 15(R)-HpEPE + 2 H+ | nucleus | - | - | -
MAR02568 | 15(R)-HEPE + O2 → 5(S),6(S)-epoxy-15(R)-HEPE + H2O | nucleus | 1.13.11.34 | ALOX5 | 11034610
MAR02570 | EPA + O2 → 15(R)-HpEPE | endoplasmic reticulum | 1.14.99.1 | PTGS2 or PTGS1 | 11034610
MAR02571 | 15(R)-HEPE + H2O ⇌ 15(R)-HpEPE + 2 H+ | endoplasmic reticulum | - | - | -
MAR02572 | 15(R)-HEPE + O2 → 5(S),6(S)-epoxy-15(R)-HEPE + H2O | endoplasmic reticulum | 1.13.11.34 | ALOX5 | 11034610
MAR02573 | 5(S),6(S)-epoxy-15(R)-HEPE + H2O → 15-epi-lipoxin A5 | endoplasmic reticulum | 3.3.2.9, 3.3.2.10 | EPHX2 or EPHX1 | 11034610
MAR02574 | 5(S),6(S)-epoxy-15(R)-HEPE + H2O → 15-epi-lipoxin B5 | endoplasmic reticulum | 3.3.2.9, 3.3.2.10 | EPHX2 or EPHX1 | 11034610
MAR02576 | EPA + O2 → 15(R)-HpEPE | peroxisome | 1.14.99.1 | PTGS2 or PTGS1 | 11034610
MAR02577 | 15(R)-HEPE + H2O ⇌ 15(R)-HpEPE + 2 H+ | peroxisome | - | - | -
MAR02578 | 15(R)-HEPE + O2 → 5(S),6(S)-epoxy-15(R)-HEPE + H2O | peroxisome | 1.13.11.34 | ALOX5 | -
MAR02579 | 5(S),6(S)-epoxy-15(R)-HEPE + H2O → 15-epi-lipoxin A5 | peroxisome | 3.3.2.9, 3.3.2.10 | EPHX2 or EPHX1 | 11034610
MAR02580 | 5(S),6(S)-epoxy-15(R)-HEPE + H2O → 15-epi-lipoxin B5 | peroxisome | 3.3.2.9, 3.3.2.10 | EPHX2 or EPHX1 | 11034610
MAR02581 | EPA + H+ + NADPH + 2 O2 → H2O + NADP+ + PGH3 | cytosol | 1.14.99.1 | PTGS2 or PTGS1 or TBCB | - Closed in the default model.
MAR02583 | PGH3 → prostaglandin E3 | cytosol | 5.3.99.3 | PTGES3 or PTGES2 or PTGES | 12234478 Closed in the default model.
MAR02582 | EPA + H+ + NADPH + 2 O2 → H2O + NADP+ + PGH3 | nucleus | 1.14.99.1 | PTGS2 or PTGS1 or TBCB | - Closed in the default model.
MAR02584 | PGH3 → prostaglandin E3 | nucleus | 5.3.99.3 | PTGES3 or PTGES2 or PTGES | 12234478 Closed in the default model.
MAR02586 | (18R)-HEPE + O2 → 5,6-epoxy,(18R)-HEPE + H2O | cytosol | 1.13.11.34 | ALOX5 | -
MAR02587 | 5,12,18R-TriHEPE ⇌ 5,6-epoxy,(18R)-HEPE + H2O | cytosol | - | - | 11034610
MAR02588 | (18R)-hydroxy-(5Z,8Z,11Z,14Z,16E)-eicosapentaenoic acid + O2 ⇌ 5,6-epoxy,(18R)-HEPE + H2O | cytosol | 1.13.11.34 | ALOX5 | 11034610

Genes: FADS2, FADS1, FADS3, ELOVL5, ELOVL1, ELOVL4, ELOVL3, ELOVL7, ELOVL6, ELOVL2, HSD17B12, HACD3, HIGD2A, HACD1, HACD4, HACD2, TECR, TECRL, ACOX3, ACOX1, HADHA, EHHADH, ECI1, ECI2, ACAA1, HSD17B4, MYO5B, ALOX5, DHRS4, CBR1, CBR3, LTA4H, LTC4S, CYP4F11, CYP4F22, CYP4F2, CYP4F8, CYP4F3, GGT5, GGT1, GGTLC2, GGT7, GGT2P, GGT6, GGTLC3, PTGS2, PTGS1, EPHX2, EPHX1, TBCB, PTGES3, PTGES2, PTGES